# Naphthalene degradation - Escherichia coli 55989 (EAEC)
KEGG pathway eck00626
Organism: Escherichia coli 55989 (EAEC) (Prokaryotes > Bacteria > Enterobacteria > Escherichia)
Genes are placed on KEGG's reference pathway by orthology. The organism may not use every step.
Class: Metabolism > Xenobiotics biodegradation and metabolism

[Reactions]
  1-Hydroxymethylnaphthalene => 1-Naphthaldehyde. 1-Hydroxymethylnaphthalene + NAD+ <=> 1-Naphthaldehyde + NADH + H+ (R06917, EC 1.1.1.1). Catalysed by S-(hydroxymethyl)glutathione dehydrogenase / alcohol dehydrogenase: frmA (EC55989_0365); acetaldehyde dehydrogenase / alcohol dehydrogenase: adhE (EC55989_1337); alcohol dehydrogenase, propanol-preferring: adhP (EC55989_1610); alcohol dehydrogenase: yiaY (EC55989_4047).
  (2-Naphthyl)methanol => 2-Naphthaldehyde. (2-Naphthyl)methanol + NAD+ <=> 2-Naphthaldehyde + NADH + H+ (R06927, EC 1.1.1.1). Catalysed by S-(hydroxymethyl)glutathione dehydrogenase / alcohol dehydrogenase: frmA; acetaldehyde dehydrogenase / alcohol dehydrogenase: adhE; alcohol dehydrogenase, propanol-preferring: adhP; alcohol dehydrogenase: yiaY.
